AGORA2 Clostridioides difficile QCD 63q42: Zeatin biosynthesis
Organism: Clostridioides difficile QCD 63q42
3 reactions and 3 genes.

- ATP + Dimethylallyl diphosphate + H+ <=> Isopentenyladenosine-5-triphosphate + Diphosphate in the cytosol. 2-Isopentenyl-diphosphate:ATP delta2-isopentenyltransferase, encoded by WP_043897302.1 or QAB_RS0208975.
- O-Acetyl-L-serine + trans-Zeatin <=> Acetate + H+ + Lupinate in the cytosol. O-Acetyl-L-serine acetate-lyase (adding N6-substituted adenine), encoded by aroF or aroF.
- ADP + Dimethylallyl diphosphate + H+ <=> Isopnetenyladenosine-5-diphosphate + Diphosphate in the cytosol. 2-Isopentenyl-diphosphate:ADP delta2-isopentenyltransferase, encoded by WP_043897302.1 or QAB_RS0208975.